Achromobacter xylosoxidans GCA_016027035.1 (cristalzucsd/Achromobacter_xylosoxidans): Intracellular demand
Organism: Achromobacter xylosoxidans
6 reactions.
The model file names no subsystems; reactions are grouped by the subsystem or pathway that their identifiers have in BiGG, VMH, KEGG or MetaCyc, so a group may be only a fragment of its pathway.

Boundary reactions, cytoplasm, leaves the system: S-Adenosyl-4-methylthio-2-oxobutanoate; 5'-deoxyribose; Oxamate; Aminoacetaldehyde; P-Cresol; (2R,4S)-2-methyl-2,3,3,4-tetrahydroxytetrahydrofuran.